Path2Models BMID000000141586: Sulfur metabolism
Organism: Acetobacter pasteurianus IFO 3283-07
13 reactions and 10 genes.
The model assigns no subsystems; reactions are grouped by the KEGG pathway of their KEGG reaction, so a group may be only a fragment of its pathway. Arrows are two-way because the pipeline did not curate directions.

reaction | equation | compartment | EC | gene rule | PMID
MNXR30965_i: O3-acetyl-L-serine:hydrogen-sulfide 2-amino-2-carboxyethyltransferase | acetate + L-cysteine zwitterion ⇌ O-acetyl-L-serine zwitterion + hydrogen sulfide | intracellular | 2.5.1.47, 2.5.1.49, 2.5.1.65, 4.2.99.8 | APA07_07480 or APA07_22700 | -
MNXR4808_i: acetyl-CoA:L-serine O-acetyltransferase | CoA + O-acetyl-L-serine zwitterion ⇌ acetyl-CoA(4-) + L-serine | intracellular | 2.3.1.30 | APA07_17720 | -
MNXR32404_i: O4-succinyl-L-homoserine:hydrogen sulfide S-(3-amino-3-carboxypropyl)transferase | O-succinyl-L-homoserinate(1-) + hydrogen sulfide ⇌ homocysteine zwitterion + succinate(2-) | intracellular | 2.5.1.-, 2.5.1.48, 4.2.99.9 | APA07_18390 | -
MNXR4987_i: Taurine, 2-oxoglutarate:O2 oxidoreductase (sulfite-forming) | CO(2) + ammonioacetaldehyde + succinate(2-) + HSO(3)(-) ⇌ 2-oxoglutarate + taurine + dioxygen | intracellular | 1.14.11.17 | APA07_13710 | -
MNXR32737_i: hydrogen-sulfide:NADP+ oxidoreductase | 3 H2O + 3 NADP(+) + hydrogen sulfide ⇌ 3 H(+) + 3 NADPH + HSO(3)(-) | intracellular | 1.8.1.2, 1.8.2.2 | APA07_11650 | -
MNXR4102_i: adenosine 3',5'-bisphosphate,sulfite:oxidized-thioredoxin oxidoreductase (3'-phosphoadenosine-5'-phosphosulfate -forming) | H(+) + thioredoxin disulfide + adenosine 3',5'-bisphosphate + HSO(3)(-) ⇌ thioredoxin + 3'-phosphoadenosine-5'-phosphosulfate | intracellular | 1.8.4.8 | APA07_11610 | -
MNXR513_i: ATP:adenylylsulfate 3'-phosphotransferase | H(+) + 3'-phosphoadenosine-5'-phosphosulfate + ADP ⇌ adenosine 5'-phosphosulfate + ATP | intracellular | 2.7.1.25 | APA07_11630 or APA07_07200 | -
MNXR4764_i: ATP:sulfate adenylyltransferase | H(+) + ATP + sulfate ⇌ diphosphate(3-) + adenosine 5'-phosphosulfate | intracellular | 2.7.7.4 | APA07_11620 or APA07_11630 | -
MNXR966_i: 3'-Phospho-5'-adenylyl sulfate 3'-phosphohydrolase | H2O + 3'-phosphoadenosine-5'-phosphosulfate ⇌ adenosine 5'-phosphosulfate + phosphate | intracellular | 3.1.3.7 | APA07_07200 or APA07_11630 | -
MNXR4859_i: ADP:sulfate adenylyltransferase | H(+) + sulfate + ADP ⇌ adenosine 5'-phosphosulfate + phosphate | intracellular | 2.7.7.5 | APA07_11620 or APA07_11630 | -
MNXR5457_i: Adenylylsulfate sulfohydrolase | H2O + adenosine 5'-phosphosulfate ⇌ 2 H(+) + AMP + sulfate | intracellular | 3.6.2.1 | APA07_11620 or APA07_11630 | -
MNXR56739_i: Hydrogen-sulfide:ferredoxin oxidoreductase | 8 H(+) + 3 reduced ferredoxin + HSO(3)(-) ⇌ 3 oxidized ferredoxin + 3 H2O + hydrogen sulfide | intracellular | 1.8.7.1 | APA07_11650 | -
MNXR56720_i: hydrogen-sulfide:acceptor oxidoreductase | 3 H2O + hydrogen sulfide + an oxidized electron acceptor ⇌ 6 H(+) + AH2 + HSO(3)(-) | intracellular | 1.8.99.1 | APA07_11650 | -

Genes: APA07_11620, APA07_11630, APA07_07200, APA07_18390, APA07_07480, APA07_22700, APA07_17720, APA07_13710, APA07_11610, APA07_11650